Propanoate metabolism in [Clostridium] viride
Subsystem of 47246.0 (lanl/friendlyNets), a genome-scale metabolic model of [Clostridium] viride. It holds 7 reactions and 12 genes.
The model file names no subsystems; reactions are grouped by the subsystem or pathway that their identifiers have in BiGG, VMH, KEGG or MetaCyc, so a group may be only a fragment of its pathway.

- H+ + D-methylmalonyl-CoA → CO2 + Propionyl-CoA in the cytosol. (S)-methylmalonyl-CoA carboxy-lyase (propanoyl-CoA-forming) (EC 4.1.1.41, 4.1.1.94, 7.2.4.3), encoded by HIT80592.1 or HIT80304.1.
- CoA + 2-Oxobutyrate ⇌ Formate + Propionyl-CoA in the cytosol. propanoyl-CoA:formate C-propanoyltransferase (EC 2.3.1.-, 2.3.1.54), encoded by HIT78769.1.
- Glycerone-phosphate → 2-Oxopropanal + Phosphate in the cytosol. glycerone-phosphate phosphate-lyase (methylglyoxal-forming) (EC 4.2.3.3), encoded by HIT80369.1.
- NADPH + H+ + 2-Oxopropanal ⇌ Acetol + NADP in the cytosol. aldose reductase (methylglyoxal) (EC 1.1.1.-), encoded by HIT78875.1.
- Propionyladenylate + CoA → AMP + H+ + Propionyl-CoA in the cytosol. Propionyladenylate:CoA propionyltransferase (EC 6.2.1.1, 6.2.1.17), encoded by HIT78797.1.
- 1,2-Propanediol + NAD ⇌ L-Lactaldehyde + NADH + H+ in the cytosol. Propane-1,2-diol:NAD+ oxidoreductase (EC 1.1.1.77), encoded by HIT79760.1.
- CoA + 2-Oxobutyrate + 2 Oxidizedferredoxin → CO2 + H+ + Propionyl-CoA + 2 Reducedferredoxin in the cytosol. 2-oxobutanoate:ferredoxin 2-oxidoreductase (CoA-propanoylating) (EC 1.2.7.1, 1.2.7.2), encoded by HIT79659.1 or HIT79331.1 or HIT79658.1 or HIT79660.1 or HIT79330.1.

Genes: HIT80592.1, HIT80304.1, HIT78769.1, HIT80369.1, HIT78797.1, HIT79760.1, HIT78875.1, HIT79659.1, HIT79331.1, HIT79658.1, HIT79660.1, HIT79330.1